# Cardiolipin Biosynthesis CL(12:0/14:1(11Z)/16:1(9Z)/20:1(13Z)) (PW006460)

Organism: Saccharomyces cerevisiae S288C
Source: YMDB

## Reactions of these enzymes among the pathway's metabolites
1. PA(12:0/14:1(11Z)) + Hydrogen Ion + Cytidine triphosphate => Pyrophosphate + CDP-DG(12:0/14:1(11Z)); enzyme: Phosphatidate cytidylyltransferase (CDS1), Phosphatidate cytidylyltransferase, mitochondrial (TAM41)
2. CDP-DG(12:0/14:1(11Z)) + Glycerol 3-phosphate => PGP(16:0/16:0) + Hydrogen Ion + Cytidine monophosphate; enzyme: CDP-diacylglycerol--glycerol-3-phosphate 3-phosphatidyltransferase (PGS1)
3. PGP(16:0/16:0) + water => phosphate + PG(16:0/16:0); enzyme: Phosphatidylglycerophosphatase GEP4, mitochondrial (GEP4)
4. PG(16:0/16:0) + CDP-DG(16:1(9Z)/20:1(13Z)) => Cytidine monophosphate + Hydrogen Ion + CL(12:0/14:1(11Z)/16:1(9Z)/20:1(13Z)); enzyme: Cardiolipin synthase (CRD1)
5. CL(12:0/14:1(11Z)/16:1(9Z)/20:1(13Z)) => 1-MLCL(0:0/16:0/16:0/16:0); enzyme: Cld1p (N1P9W4)
6. 2-MLCL(16:0/16:0/16:0/0:0) => CL(12:0/14:1(11Z)/16:1(9Z)/20:1(13Z)); enzyme: Taz1p (N1NWI7)

## Proteins
Probable 1-acyl-sn-glycerol-3-phosphate acyltransferase (SLC1, YDL052C, P33333); Glycerol-3-phosphate O-acyltransferase 1 (GPT1, YBL011W, P32784); Glycerol-3-phosphate O-acyltransferase 2 (GPT2, YKR067W, P36148); Lysophospholipid acyltransferase (ALE1, YOR175C, Q08548); CDP-diacylglycerol--glycerol-3-phosphate 3-phosphatidyltransferase (PGS1, YCL004W, P25578); Phosphatidate cytidylyltransferase (CDS1, YBR029C, P38221); Cardiolipin synthase (CRD1, YDL142C, Q07560); Lipase 5 (TGL5, YOR081C, Q12043); Lipase 4 (TGL4, YKR089C, P36165); Phosphatidylglycerophosphatase GEP4, mitochondrial (GEP4, YHR100C, P38812); Taz1p (N1NWI7); Cld1p (N1P9W4); Mitochondrial distribution and morphology protein 35 (MDM35, YKL053C-A, O60200); Mitochondrial distribution and morphology protein 10 (MDM10, YAL010C, P18409); Maintenance of mitochondrial morphology protein 1 (MMM1, YLL006W, P41800); Mitochondrial distribution and morphology protein 34 (MDM34, YGL219C, P53083); Phosphatidate cytidylyltransferase, mitochondrial (TAM41, YGR046W, P53230); Protein UPS1, mitochondrial (UPS1, YLR193C, Q05776); Lysophosphatidic acid:oleoyl-CoA acyltransferase 1 (LOA1, YPR139C, Q06508); Mitochondrial distribution and morphology protein 12 (MDM12, YOL009C, Q92328)

## Metabolites
Coenzyme A; Glycerol 3-phosphate; Pyrophosphate; LPA(16:0/0:0); Cytidine triphosphate; Palmityl-CoA; Dihydroxyacetone phosphate; Cytidine monophosphate; NADPH; NADP; hexadec-2-enoyl-CoA; palmitoyl-CoA; hydron; water; phosphate; PA(16:0/16:1(9Z)); CL(12:0/14:1(11Z)/16:1(9Z)/20:1(13Z)); 1-MLCL(0:0/16:0/16:0/16:0); 2-MLCL(16:0/16:0/16:0/0:0); CDP-DG(12:0/14:1(11Z)); CDP-DG(16:1(9Z)/20:1(13Z)); PA(12:0/14:1(11Z)); PGP(16:0/16:0); PG(16:0/16:0); Glycerone phosphate